Reactions with no subsystem in Komagataella phaffii GS115 (part 8 of 115)
Subsystem of modelPP_PH20 (edkerk/pcSecYeastSpecies), a genome-scale metabolic model of Komagataella phaffii GS115. It holds 18090 reactions and 849 genes.

1388. PAS_chr1-1_0117_Post_translation_PSTA_sec_SEC61SEC63C_complex
   PAS_chr1-1_0117_translocate_2 -> PAS_chr1-1_0117_translocate_3  (cytoplasm)

1389. r_PAS_chr1-1_0124_peptide_translation
   374 H2O + 187 ATP + 187 GTP + 5 L-Tyrosyl-tRNA(Tyr) + 4 L-Alanyl-tRNA(Ala) + 6 L-Arginyl-tRNA(Arg) + 7 L-Asparaginyl-tRNA(Asn) + 3 L-Cysteinyl-tRNA(Cys) + 5 L-Glutaminyl-tRNA(Gln) + 3 Glycyl-tRNA(Gly) + 4 L-Histidyl-tRNA(His) + 4 L-Isoleucyl-tRNA(Ile) + 8 L-Leucyl-tRNA(Leu) + 6 L-Lysine-tRNA (Lys) + 3 L-Methionyl-tRNA (Met) + 2 L-Phenylalanyl-tRNA(Phe) + 4 L-Prolyl-tRNA(Pro) + 8 L-Seryl-tRNA(Ser) + L-Threonyl-tRNA(Thr) + L-Tryptophanyl-tRNA(Trp) + 5 L-Valyl-tRNA(Val) + 8 L-Aspartyl-tRNA(Asp) + 6 L-Glutamyl-tRNA(Glu) -> 374 H+ + 374 Phosphate + 187 ADP + 187 GDP + 5 tRNA(Tyr) + 4 tRNA(Ala) + 6 tRNA(Arg) + 7 tRNA(Asn) + 3 tRNA(Cys) + 5 tRNA(Gln) + 3 tRNA(Gly) + 4 tRNA(His) + 4 tRNA(Ile) + 8 tRNA(Leu) + 6 tRNA(Lys) + 3 tRNA(Met) + 2 tRNA(Phe) + 4 tRNA(Pro) + 8 tRNA(Ser) + tRNA(Thr) + tRNA(Trp) + 5 tRNA(Val) + 8 tRNA(Asp) + 6 tRNA (Glu) + PAS_chr1-1_0124_peptide  (cytoplasm)

1390. r_PAS_chr1-1_0127_peptide_translation
   1558 H2O + 779 ATP + 779 GTP + 18 L-Tyrosyl-tRNA(Tyr) + 29 L-Alanyl-tRNA(Ala) + 8 L-Arginyl-tRNA(Arg) + 11 L-Asparaginyl-tRNA(Asn) + 2 L-Cysteinyl-tRNA(Cys) + 6 L-Glutaminyl-tRNA(Gln) + 33 Glycyl-tRNA(Gly) + 12 L-Histidyl-tRNA(His) + 23 L-Isoleucyl-tRNA(Ile) + 43 L-Leucyl-tRNA(Leu) + 23 L-Lysine-tRNA (Lys) + 7 L-Methionyl-tRNA (Met) + 14 L-Phenylalanyl-tRNA(Phe) + 13 L-Prolyl-tRNA(Pro) + 34 L-Seryl-tRNA(Ser) + 21 L-Threonyl-tRNA(Thr) + 4 L-Tryptophanyl-tRNA(Trp) + 37 L-Valyl-tRNA(Val) + 25 L-Aspartyl-tRNA(Asp) + 26 L-Glutamyl-tRNA(Glu) -> 1558 H+ + 1558 Phosphate + 779 ADP + 779 GDP + 18 tRNA(Tyr) + 29 tRNA(Ala) + 8 tRNA(Arg) + 11 tRNA(Asn) + 2 tRNA(Cys) + 6 tRNA(Gln) + 33 tRNA(Gly) + 12 tRNA(His) + 23 tRNA(Ile) + 43 tRNA(Leu) + 23 tRNA(Lys) + 7 tRNA(Met) + 14 tRNA(Phe) + 13 tRNA(Pro) + 34 tRNA(Ser) + 21 tRNA(Thr) + 4 tRNA(Trp) + 37 tRNA(Val) + 25 tRNA(Asp) + 26 tRNA (Glu) + PAS_chr1-1_0127_peptide  (cytoplasm)

1391. PAS_chr1-1_0127 signal peptide recognition
   PAS_chr1-1_0127_peptide -> PAS_chr1-1_0127_translocate_1  (cytoplasm)

1392. PAS_chr1-1_0127 signal peptide recognition
   PAS_chr1-1_0127_translocate_1 -> PAS_chr1-1_0127_translocate_2  (cytoplasm)

1393. Biding of PAS_chr1-1_0127-SRPC-SRC to the translocator SEC61C SRCPC and SRC dissociation
   2 H2O + 2 GTP + PAS_chr1-1_0127_translocate_2 -> H+ + 2 Phosphate + 2 GDP + PAS_chr1-1_0127_translocate_3  (cytoplasm)

1394. Biding of PAS_chr1-1_0127-SRPC-SRC to the translocator SEC61C alternative SRCPC and SRC dissociation
   2 H2O + 2 GTP + PAS_chr1-1_0127_translocate_2 -> H+ + 2 Phosphate + 2 GDP + PAS_chr1-1_0127_translocate_3  (cytoplasm)

1395. r_PAS_chr1-1_0129_peptide_translation
   1610 H2O + 805 ATP + 805 GTP + 15 L-Tyrosyl-tRNA(Tyr) + 16 L-Alanyl-tRNA(Ala) + 15 L-Arginyl-tRNA(Arg) + 26 L-Asparaginyl-tRNA(Asn) + 8 L-Cysteinyl-tRNA(Cys) + 15 L-Glutaminyl-tRNA(Gln) + 19 Glycyl-tRNA(Gly) + 20 L-Histidyl-tRNA(His) + 27 L-Isoleucyl-tRNA(Ile) + 36 L-Leucyl-tRNA(Leu) + 26 L-Lysine-tRNA (Lys) + 6 L-Methionyl-tRNA (Met) + 20 L-Phenylalanyl-tRNA(Phe) + 23 L-Prolyl-tRNA(Pro) + 27 L-Seryl-tRNA(Ser) + 19 L-Threonyl-tRNA(Thr) + 10 L-Tryptophanyl-tRNA(Trp) + 23 L-Valyl-tRNA(Val) + 28 L-Aspartyl-tRNA(Asp) + 23 L-Glutamyl-tRNA(Glu) -> 1610 H+ + 1610 Phosphate + 805 ADP + 805 GDP + 15 tRNA(Tyr) + 16 tRNA(Ala) + 15 tRNA(Arg) + 26 tRNA(Asn) + 8 tRNA(Cys) + 15 tRNA(Gln) + 19 tRNA(Gly) + 20 tRNA(His) + 27 tRNA(Ile) + 36 tRNA(Leu) + 26 tRNA(Lys) + 6 tRNA(Met) + 20 tRNA(Phe) + 23 tRNA(Pro) + 27 tRNA(Ser) + 19 tRNA(Thr) + 10 tRNA(Trp) + 23 tRNA(Val) + 28 tRNA(Asp) + 23 tRNA (Glu) + PAS_chr1-1_0129_peptide  (cytoplasm)

1396. r_PAS_chr1-1_0132_peptide_translation
   1234 H2O + 617 ATP + 617 GTP + 8 L-Tyrosyl-tRNA(Tyr) + 30 L-Alanyl-tRNA(Ala) + 14 L-Arginyl-tRNA(Arg) + 9 L-Asparaginyl-tRNA(Asn) + 2 L-Cysteinyl-tRNA(Cys) + 10 L-Glutaminyl-tRNA(Gln) + 29 Glycyl-tRNA(Gly) + 13 L-Histidyl-tRNA(His) + 18 L-Isoleucyl-tRNA(Ile) + 30 L-Leucyl-tRNA(Leu) + 8 L-Lysine-tRNA (Lys) + 9 L-Methionyl-tRNA (Met) + 11 L-Phenylalanyl-tRNA(Phe) + 18 L-Prolyl-tRNA(Pro) + 23 L-Seryl-tRNA(Ser) + 15 L-Threonyl-tRNA(Thr) + 27 L-Valyl-tRNA(Val) + 17 L-Aspartyl-tRNA(Asp) + 17 L-Glutamyl-tRNA(Glu) -> 1234 H+ + 1234 Phosphate + 617 ADP + 617 GDP + 8 tRNA(Tyr) + 30 tRNA(Ala) + 14 tRNA(Arg) + 9 tRNA(Asn) + 2 tRNA(Cys) + 10 tRNA(Gln) + 29 tRNA(Gly) + 13 tRNA(His) + 18 tRNA(Ile) + 30 tRNA(Leu) + 8 tRNA(Lys) + 9 tRNA(Met) + 11 tRNA(Phe) + 18 tRNA(Pro) + 23 tRNA(Ser) + 15 tRNA(Thr) + 27 tRNA(Val) + 17 tRNA(Asp) + 17 tRNA (Glu) + PAS_chr1-1_0132_peptide  (cytoplasm)

1397. PAS_chr1-1_0132 folding into c
   PAS_chr1-1_0132_peptide -> PAS_chr1-1_0132_folding  (cytoplasm)

1398. PUNP1m_no_1_fwd_complex_formation
   PAS_chr1-1_0132_folding -> PUNP1m_no_1_fwd_complex  (cytoplasm)

1399. PUNP1m_no_1_rvs_complex_formation
   PAS_chr1-1_0132_folding -> PUNP1m_no_1_rvs_complex  (cytoplasm)

1400. PUNP3m_no_1_fwd_complex_formation
   PAS_chr1-1_0132_folding -> PUNP3m_no_1_fwd_complex  (cytoplasm)

1401. PUNP3m_no_1_rvs_complex_formation
   PAS_chr1-1_0132_folding -> PUNP3m_no_1_rvs_complex  (cytoplasm)

1402. PUNP7_no_1_fwd_complex_formation
   PAS_chr1-1_0132_folding -> PUNP7_no_1_fwd_complex  (cytoplasm)

1403. PUNP7_no_1_rvs_complex_formation
   PAS_chr1-1_0132_folding -> PUNP7_no_1_rvs_complex  (cytoplasm)

1404. TMDPP_no_1_fwd_complex_formation
   PAS_chr1-1_0132_folding -> TMDPP_no_1_fwd_complex  (cytoplasm)

1405. TMDPP_no_1_rvs_complex_formation
   PAS_chr1-1_0132_folding -> TMDPP_no_1_rvs_complex  (cytoplasm)

1406. NP1_no_1_fwd_complex_formation
   PAS_chr1-1_0132_folding -> NP1_no_1_fwd_complex  (cytoplasm)

1407. NP1_no_1_rvs_complex_formation
   PAS_chr1-1_0132_folding -> NP1_no_1_rvs_complex  (cytoplasm)

1408. DURIPP_no_1_fwd_complex_formation
   PAS_chr1-1_0132_folding -> DURIPP_no_1_fwd_complex  (cytoplasm)

1409. DURIPP_no_1_rvs_complex_formation
   PAS_chr1-1_0132_folding -> DURIPP_no_1_rvs_complex  (cytoplasm)

1410. PUNP1_no_1_fwd_complex_formation
   PAS_chr1-1_0132_folding -> PUNP1_no_1_fwd_complex  (cytoplasm)

1411. PUNP1_no_1_rvs_complex_formation
   PAS_chr1-1_0132_folding -> PUNP1_no_1_rvs_complex  (cytoplasm)

1412. PUNP2_no_1_fwd_complex_formation
   PAS_chr1-1_0132_folding -> PUNP2_no_1_fwd_complex  (cytoplasm)

1413. PUNP2_no_1_rvs_complex_formation
   PAS_chr1-1_0132_folding -> PUNP2_no_1_rvs_complex  (cytoplasm)

1414. PUNP3_no_1_fwd_complex_formation
   PAS_chr1-1_0132_folding -> PUNP3_no_1_fwd_complex  (cytoplasm)

1415. PUNP3_no_1_rvs_complex_formation
   PAS_chr1-1_0132_folding -> PUNP3_no_1_rvs_complex  (cytoplasm)

1416. PUNP4_no_1_fwd_complex_formation
   PAS_chr1-1_0132_folding -> PUNP4_no_1_fwd_complex  (cytoplasm)

1417. PUNP4_no_1_rvs_complex_formation
   PAS_chr1-1_0132_folding -> PUNP4_no_1_rvs_complex  (cytoplasm)

1418. PUNP5_no_1_fwd_complex_formation
   PAS_chr1-1_0132_folding -> PUNP5_no_1_fwd_complex  (cytoplasm)

1419. PUNP5_no_1_rvs_complex_formation
   PAS_chr1-1_0132_folding -> PUNP5_no_1_rvs_complex  (cytoplasm)

1420. PUNP6_no_1_fwd_complex_formation
   PAS_chr1-1_0132_folding -> PUNP6_no_1_fwd_complex  (cytoplasm)

1421. PUNP6_no_1_rvs_complex_formation
   PAS_chr1-1_0132_folding -> PUNP6_no_1_rvs_complex  (cytoplasm)

1422. PAS_chr1-1_0132 Misfolding
   PAS_chr1-1_0132_folding -> PAS_chr1-1_0132_misfolding  (cytoplasm)

1423. PAS_chr1-1_0132 Misfolding
   PAS_chr1-1_0132_misfolding -> PAS_chr1-1_0132_subunit  (cytoplasm)

1424. r_PAS_chr1-1_0132_subunit_degradation
   399 H2O + 399 ATP + PAS_chr1-1_0132_subunit -> 399 H+ + 399 Phosphate + 10 L-Glutamine + 17 L-Glutamate + 399 ADP + 9 L-Methionine + 23 L-Serine + 30 L-Alanine + 17 L-Aspartate + 29 Glycine + 9 L-Asparagine + 14 L-Arginine + 11 L-Phenylalanine + 8 L-Lysine + 8 L-Tyrosine + 15 L-Threonine + 2 L-Cysteine + 30 L-Leucine + 13 L-Histidine + 27 L-Valine + 18 L-Proline + 18 L-Isoleucine  (cytoplasm)

1425. r_PAS_chr1-1_0155_peptide_translation
   886 H2O + 443 ATP + 443 GTP + 5 L-Tyrosyl-tRNA(Tyr) + 16 L-Alanyl-tRNA(Ala) + 7 L-Arginyl-tRNA(Arg) + 6 L-Asparaginyl-tRNA(Asn) + L-Cysteinyl-tRNA(Cys) + 11 L-Glutaminyl-tRNA(Gln) + 14 Glycyl-tRNA(Gly) + 2 L-Histidyl-tRNA(His) + 8 L-Isoleucyl-tRNA(Ile) + 19 L-Leucyl-tRNA(Leu) + 32 L-Lysine-tRNA (Lys) + 2 L-Methionyl-tRNA (Met) + 5 L-Phenylalanyl-tRNA(Phe) + 13 L-Prolyl-tRNA(Pro) + 21 L-Seryl-tRNA(Ser) + 9 L-Threonyl-tRNA(Thr) + L-Tryptophanyl-tRNA(Trp) + 19 L-Valyl-tRNA(Val) + 11 L-Aspartyl-tRNA(Asp) + 19 L-Glutamyl-tRNA(Glu) -> 886 H+ + 886 Phosphate + 443 ADP + 443 GDP + 5 tRNA(Tyr) + 16 tRNA(Ala) + 7 tRNA(Arg) + 6 tRNA(Asn) + tRNA(Cys) + 11 tRNA(Gln) + 14 tRNA(Gly) + 2 tRNA(His) + 8 tRNA(Ile) + 19 tRNA(Leu) + 32 tRNA(Lys) + 2 tRNA(Met) + 5 tRNA(Phe) + 13 tRNA(Pro) + 21 tRNA(Ser) + 9 tRNA(Thr) + tRNA(Trp) + 19 tRNA(Val) + 11 tRNA(Asp) + 19 tRNA (Glu) + PAS_chr1-1_0155_peptide  (cytoplasm)

1426. r_PAS_chr1-1_0158_peptide_translation
   1058 H2O + 529 ATP + 529 GTP + 8 L-Tyrosyl-tRNA(Tyr) + 31 L-Alanyl-tRNA(Ala) + 6 L-Arginyl-tRNA(Arg) + 16 L-Asparaginyl-tRNA(Asn) + 4 L-Cysteinyl-tRNA(Cys) + 7 L-Glutaminyl-tRNA(Gln) + 27 Glycyl-tRNA(Gly) + 7 L-Histidyl-tRNA(His) + 10 L-Isoleucyl-tRNA(Ile) + 24 L-Leucyl-tRNA(Leu) + 7 L-Lysine-tRNA (Lys) + 9 L-Methionyl-tRNA (Met) + 22 L-Phenylalanyl-tRNA(Phe) + 8 L-Prolyl-tRNA(Pro) + 16 L-Seryl-tRNA(Ser) + 18 L-Threonyl-tRNA(Thr) + 6 L-Tryptophanyl-tRNA(Trp) + 22 L-Valyl-tRNA(Val) + 6 L-Aspartyl-tRNA(Asp) + 10 L-Glutamyl-tRNA(Glu) -> 1058 H+ + 1058 Phosphate + 529 ADP + 529 GDP + 8 tRNA(Tyr) + 31 tRNA(Ala) + 6 tRNA(Arg) + 16 tRNA(Asn) + 4 tRNA(Cys) + 7 tRNA(Gln) + 27 tRNA(Gly) + 7 tRNA(His) + 10 tRNA(Ile) + 24 tRNA(Leu) + 7 tRNA(Lys) + 9 tRNA(Met) + 22 tRNA(Phe) + 8 tRNA(Pro) + 16 tRNA(Ser) + 18 tRNA(Thr) + 6 tRNA(Trp) + 22 tRNA(Val) + 6 tRNA(Asp) + 10 tRNA (Glu) + PAS_chr1-1_0158_peptide  (cytoplasm)

1427. PAS_chr1-1_0158_Post_translation_PSTA_sec_RAC_complex
   PAS_chr1-1_0158_peptide -> PAS_chr1-1_0158_translocate_1  (cytoplasm)

1428. PAS_chr1-1_0158_Post_translation_PSTA_sec_Ssa1_Ydj1_Snl1_complex
   H2O + ATP + PAS_chr1-1_0158_translocate_1 -> H+ + Phosphate + ADP + PAS_chr1-1_0158_translocate_2  (cytoplasm)

1429. PAS_chr1-1_0158_Post_translation_PSTA_sec_SEC61SEC63C_complex
   PAS_chr1-1_0158_translocate_2 -> PAS_chr1-1_0158_translocate_3  (cytoplasm)

1430. r_PAS_chr1-1_0163_peptide_translation
   1238 H2O + 619 ATP + 619 GTP + 12 L-Tyrosyl-tRNA(Tyr) + 14 L-Alanyl-tRNA(Ala) + 19 L-Arginyl-tRNA(Arg) + 24 L-Asparaginyl-tRNA(Asn) + 14 L-Cysteinyl-tRNA(Cys) + 10 L-Glutaminyl-tRNA(Gln) + 18 Glycyl-tRNA(Gly) + 9 L-Histidyl-tRNA(His) + 24 L-Isoleucyl-tRNA(Ile) + 33 L-Leucyl-tRNA(Leu) + 13 L-Lysine-tRNA (Lys) + 7 L-Methionyl-tRNA (Met) + 9 L-Phenylalanyl-tRNA(Phe) + 10 L-Prolyl-tRNA(Pro) + 33 L-Seryl-tRNA(Ser) + 15 L-Threonyl-tRNA(Thr) + L-Tryptophanyl-tRNA(Trp) + 15 L-Valyl-tRNA(Val) + 16 L-Aspartyl-tRNA(Asp) + 13 L-Glutamyl-tRNA(Glu) -> 1238 H+ + 1238 Phosphate + 619 ADP + 619 GDP + 12 tRNA(Tyr) + 14 tRNA(Ala) + 19 tRNA(Arg) + 24 tRNA(Asn) + 14 tRNA(Cys) + 10 tRNA(Gln) + 18 tRNA(Gly) + 9 tRNA(His) + 24 tRNA(Ile) + 33 tRNA(Leu) + 13 tRNA(Lys) + 7 tRNA(Met) + 9 tRNA(Phe) + 10 tRNA(Pro) + 33 tRNA(Ser) + 15 tRNA(Thr) + tRNA(Trp) + 15 tRNA(Val) + 16 tRNA(Asp) + 13 tRNA (Glu) + PAS_chr1-1_0163_peptide  (cytoplasm)

1431. PAS_chr1-1_0163 folding into c
   PAS_chr1-1_0163_peptide -> PAS_chr1-1_0163_folding  (cytoplasm)

1432. DCTPD_no_1_fwd_complex_formation
   PAS_chr1-1_0163_folding -> DCTPD_no_1_fwd_complex  (cytoplasm)

1433. DCMPDA_no_1_fwd_complex_formation
   PAS_chr1-1_0163_folding -> DCMPDA_no_1_fwd_complex  (cytoplasm)

1434. DCMPDA_no_1_rvs_complex_formation
   PAS_chr1-1_0163_folding -> DCMPDA_no_1_rvs_complex  (cytoplasm)

1435. PAS_chr1-1_0163 Misfolding
   PAS_chr1-1_0163_folding -> PAS_chr1-1_0163_misfolding  (cytoplasm)

1436. PAS_chr1-1_0163 Misfolding
   PAS_chr1-1_0163_misfolding -> PAS_chr1-1_0163_subunit  (cytoplasm)

1437. r_PAS_chr1-1_0163_subunit_degradation
   400 H2O + 400 ATP + PAS_chr1-1_0163_subunit -> 400 H+ + 400 Phosphate + 10 L-Glutamine + 13 L-Glutamate + 400 ADP + 7 L-Methionine + 33 L-Serine + 14 L-Alanine + 16 L-Aspartate + 18 Glycine + 24 L-Asparagine + 19 L-Arginine + L-Tryptophan + 9 L-Phenylalanine + 13 L-Lysine + 12 L-Tyrosine + 15 L-Threonine + 14 L-Cysteine + 33 L-Leucine + 9 L-Histidine + 15 L-Valine + 10 L-Proline + 24 L-Isoleucine  (cytoplasm)

1438. r_PAS_chr1-1_0164_peptide_translation
   942 H2O + 471 ATP + 471 GTP + 5 L-Tyrosyl-tRNA(Tyr) + 12 L-Alanyl-tRNA(Ala) + 4 L-Arginyl-tRNA(Arg) + 10 L-Asparaginyl-tRNA(Asn) + L-Cysteinyl-tRNA(Cys) + 8 L-Glutaminyl-tRNA(Gln) + 16 Glycyl-tRNA(Gly) + 6 L-Histidyl-tRNA(His) + 15 L-Isoleucyl-tRNA(Ile) + 23 L-Leucyl-tRNA(Leu) + 20 L-Lysine-tRNA (Lys) + 5 L-Methionyl-tRNA (Met) + 13 L-Phenylalanyl-tRNA(Phe) + 18 L-Prolyl-tRNA(Pro) + 14 L-Seryl-tRNA(Ser) + 12 L-Threonyl-tRNA(Thr) + L-Tryptophanyl-tRNA(Trp) + 23 L-Valyl-tRNA(Val) + 15 L-Aspartyl-tRNA(Asp) + 14 L-Glutamyl-tRNA(Glu) -> 942 H+ + 942 Phosphate + 471 ADP + 471 GDP + 5 tRNA(Tyr) + 12 tRNA(Ala) + 4 tRNA(Arg) + 10 tRNA(Asn) + tRNA(Cys) + 8 tRNA(Gln) + 16 tRNA(Gly) + 6 tRNA(His) + 15 tRNA(Ile) + 23 tRNA(Leu) + 20 tRNA(Lys) + 5 tRNA(Met) + 13 tRNA(Phe) + 18 tRNA(Pro) + 14 tRNA(Ser) + 12 tRNA(Thr) + tRNA(Trp) + 23 tRNA(Val) + 15 tRNA(Asp) + 14 tRNA (Glu) + PAS_chr1-1_0164_peptide  (cytoplasm)

1439. PAS_chr1-1_0164 folding into c
   PAS_chr1-1_0164_peptide -> PAS_chr1-1_0164_folding  (cytoplasm)

1440. FUMAC_no_1_fwd_complex_formation
   PAS_chr1-1_0164_folding -> FUMAC_no_1_fwd_complex  (cytoplasm)

1441. PAS_chr1-1_0164 Misfolding
   PAS_chr1-1_0164_folding -> PAS_chr1-1_0164_misfolding  (cytoplasm)

1442. PAS_chr1-1_0164 Misfolding
   PAS_chr1-1_0164_misfolding -> PAS_chr1-1_0164_subunit  (cytoplasm)

1443. r_PAS_chr1-1_0164_subunit_degradation
   304 H2O + 304 ATP + PAS_chr1-1_0164_subunit -> 304 H+ + 304 Phosphate + 8 L-Glutamine + 14 L-Glutamate + 304 ADP + 5 L-Methionine + 14 L-Serine + 12 L-Alanine + 15 L-Aspartate + 16 Glycine + 10 L-Asparagine + 4 L-Arginine + L-Tryptophan + 13 L-Phenylalanine + 20 L-Lysine + 5 L-Tyrosine + 12 L-Threonine + L-Cysteine + 23 L-Leucine + 6 L-Histidine + 23 L-Valine + 18 L-Proline + 15 L-Isoleucine  (cytoplasm)

1444. r_PAS_chr1-1_0169_peptide_translation
   922 H2O + 461 ATP + 461 GTP + 7 L-Tyrosyl-tRNA(Tyr) + 19 L-Alanyl-tRNA(Ala) + 15 L-Arginyl-tRNA(Arg) + 13 L-Asparaginyl-tRNA(Asn) + 2 L-Cysteinyl-tRNA(Cys) + 11 L-Glutaminyl-tRNA(Gln) + 15 Glycyl-tRNA(Gly) + 11 L-Histidyl-tRNA(His) + 11 L-Isoleucyl-tRNA(Ile) + 24 L-Leucyl-tRNA(Leu) + 11 L-Lysine-tRNA (Lys) + 8 L-Methionyl-tRNA (Met) + 4 L-Phenylalanyl-tRNA(Phe) + 7 L-Prolyl-tRNA(Pro) + 8 L-Seryl-tRNA(Ser) + 15 L-Threonyl-tRNA(Thr) + 4 L-Tryptophanyl-tRNA(Trp) + 17 L-Valyl-tRNA(Val) + 9 L-Aspartyl-tRNA(Asp) + 19 L-Glutamyl-tRNA(Glu) -> 922 H+ + 922 Phosphate + 461 ADP + 461 GDP + 7 tRNA(Tyr) + 19 tRNA(Ala) + 15 tRNA(Arg) + 13 tRNA(Asn) + 2 tRNA(Cys) + 11 tRNA(Gln) + 15 tRNA(Gly) + 11 tRNA(His) + 11 tRNA(Ile) + 24 tRNA(Leu) + 11 tRNA(Lys) + 8 tRNA(Met) + 4 tRNA(Phe) + 7 tRNA(Pro) + 8 tRNA(Ser) + 15 tRNA(Thr) + 4 tRNA(Trp) + 17 tRNA(Val) + 9 tRNA(Asp) + 19 tRNA (Glu) + PAS_chr1-1_0169_peptide  (cytoplasm)

1445. r_PAS_chr1-1_0172_peptide_translation
   466 H2O + 233 ATP + 233 GTP + 6 L-Tyrosyl-tRNA(Tyr) + 7 L-Alanyl-tRNA(Ala) + 9 L-Arginyl-tRNA(Arg) + 5 L-Asparaginyl-tRNA(Asn) + 4 L-Cysteinyl-tRNA(Cys) + 6 L-Glutaminyl-tRNA(Gln) + 4 Glycyl-tRNA(Gly) + 4 L-Histidyl-tRNA(His) + 5 L-Isoleucyl-tRNA(Ile) + 12 L-Leucyl-tRNA(Leu) + 11 L-Lysine-tRNA (Lys) + 4 L-Methionyl-tRNA (Met) + L-Phenylalanyl-tRNA(Phe) + 4 L-Prolyl-tRNA(Pro) + 6 L-Seryl-tRNA(Ser) + 3 L-Threonyl-tRNA(Thr) + 2 L-Tryptophanyl-tRNA(Trp) + 4 L-Valyl-tRNA(Val) + 7 L-Aspartyl-tRNA(Asp) + 12 L-Glutamyl-tRNA(Glu) -> 466 H+ + 466 Phosphate + 233 ADP + 233 GDP + 6 tRNA(Tyr) + 7 tRNA(Ala) + 9 tRNA(Arg) + 5 tRNA(Asn) + 4 tRNA(Cys) + 6 tRNA(Gln) + 4 tRNA(Gly) + 4 tRNA(His) + 5 tRNA(Ile) + 12 tRNA(Leu) + 11 tRNA(Lys) + 4 tRNA(Met) + tRNA(Phe) + 4 tRNA(Pro) + 6 tRNA(Ser) + 3 tRNA(Thr) + 2 tRNA(Trp) + 4 tRNA(Val) + 7 tRNA(Asp) + 12 tRNA (Glu) + PAS_chr1-1_0172_peptide  (cytoplasm)

1446. PAS_chr1-1_0172_Post_translation_PSTA_sec_RAC_complex
   PAS_chr1-1_0172_peptide -> PAS_chr1-1_0172_translocate_1  (cytoplasm)

1447. PAS_chr1-1_0172_Post_translation_PSTA_sec_Ssa1_Ydj1_Snl1_complex
   H2O + ATP + PAS_chr1-1_0172_translocate_1 -> H+ + Phosphate + ADP + PAS_chr1-1_0172_translocate_2  (cytoplasm)

1448. PAS_chr1-1_0172_Post_translation_PSTA_sec_SEC61SEC63C_complex
   PAS_chr1-1_0172_translocate_2 -> PAS_chr1-1_0172_translocate_3  (cytoplasm)

1449. r_PAS_chr1-1_0184_peptide_translation
   2638 H2O + 1319 ATP + 1319 GTP + 30 L-Tyrosyl-tRNA(Tyr) + 44 L-Alanyl-tRNA(Ala) + 35 L-Arginyl-tRNA(Arg) + 23 L-Asparaginyl-tRNA(Asn) + 5 L-Cysteinyl-tRNA(Cys) + 21 L-Glutaminyl-tRNA(Gln) + 30 Glycyl-tRNA(Gly) + 20 L-Histidyl-tRNA(His) + 40 L-Isoleucyl-tRNA(Ile) + 53 L-Leucyl-tRNA(Leu) + 42 L-Lysine-tRNA (Lys) + 14 L-Methionyl-tRNA (Met) + 41 L-Phenylalanyl-tRNA(Phe) + 35 L-Prolyl-tRNA(Pro) + 55 L-Seryl-tRNA(Ser) + 32 L-Threonyl-tRNA(Thr) + 6 L-Tryptophanyl-tRNA(Trp) + 36 L-Valyl-tRNA(Val) + 55 L-Aspartyl-tRNA(Asp) + 42 L-Glutamyl-tRNA(Glu) -> 2638 H+ + 2638 Phosphate + 1319 ADP + 1319 GDP + 30 tRNA(Tyr) + 44 tRNA(Ala) + 35 tRNA(Arg) + 23 tRNA(Asn) + 5 tRNA(Cys) + 21 tRNA(Gln) + 30 tRNA(Gly) + 20 tRNA(His) + 40 tRNA(Ile) + 53 tRNA(Leu) + 42 tRNA(Lys) + 14 tRNA(Met) + 41 tRNA(Phe) + 35 tRNA(Pro) + 55 tRNA(Ser) + 32 tRNA(Thr) + 6 tRNA(Trp) + 36 tRNA(Val) + 55 tRNA(Asp) + 42 tRNA (Glu) + PAS_chr1-1_0184_peptide  (cytoplasm)

1450. PAS_chr1-1_0184 folding into c
   PAS_chr1-1_0184_peptide -> PAS_chr1-1_0184_folding  (cytoplasm)

1451. GLUCYS_no_1_fwd_complex_formation
   PAS_chr1-1_0184_folding -> GLUCYS_no_1_fwd_complex  (cytoplasm)

1452. PAS_chr1-1_0184 Misfolding
   PAS_chr1-1_0184_folding -> PAS_chr1-1_0184_misfolding  (cytoplasm)

1453. PAS_chr1-1_0184 Misfolding
   PAS_chr1-1_0184_misfolding -> PAS_chr1-1_0184_subunit  (cytoplasm)

1454. r_PAS_chr1-1_0184_subunit_degradation
   855 H2O + 855 ATP + PAS_chr1-1_0184_subunit -> 855 H+ + 855 Phosphate + 21 L-Glutamine + 42 L-Glutamate + 855 ADP + 14 L-Methionine + 55 L-Serine + 44 L-Alanine + 55 L-Aspartate + 30 Glycine + 23 L-Asparagine + 35 L-Arginine + 6 L-Tryptophan + 41 L-Phenylalanine + 42 L-Lysine + 30 L-Tyrosine + 32 L-Threonine + 5 L-Cysteine + 53 L-Leucine + 20 L-Histidine + 36 L-Valine + 35 L-Proline + 40 L-Isoleucine  (cytoplasm)

1455. r_PAS_chr1-1_0191_peptide_translation
   826 H2O + 413 ATP + 413 GTP + 3 L-Tyrosyl-tRNA(Tyr) + 17 L-Alanyl-tRNA(Ala) + 6 L-Arginyl-tRNA(Arg) + 13 L-Asparaginyl-tRNA(Asn) + 8 L-Glutaminyl-tRNA(Gln) + 13 Glycyl-tRNA(Gly) + L-Histidyl-tRNA(His) + 9 L-Isoleucyl-tRNA(Ile) + 27 L-Leucyl-tRNA(Leu) + 15 L-Lysine-tRNA (Lys) + 3 L-Methionyl-tRNA (Met) + 6 L-Phenylalanyl-tRNA(Phe) + 5 L-Prolyl-tRNA(Pro) + 22 L-Seryl-tRNA(Ser) + 18 L-Threonyl-tRNA(Thr) + 22 L-Valyl-tRNA(Val) + 12 L-Aspartyl-tRNA(Asp) + 6 L-Glutamyl-tRNA(Glu) -> 826 H+ + 826 Phosphate + 413 ADP + 413 GDP + 3 tRNA(Tyr) + 17 tRNA(Ala) + 6 tRNA(Arg) + 13 tRNA(Asn) + 8 tRNA(Gln) + 13 tRNA(Gly) + tRNA(His) + 9 tRNA(Ile) + 27 tRNA(Leu) + 15 tRNA(Lys) + 3 tRNA(Met) + 6 tRNA(Phe) + 5 tRNA(Pro) + 22 tRNA(Ser) + 18 tRNA(Thr) + 22 tRNA(Val) + 12 tRNA(Asp) + 6 tRNA (Glu) + PAS_chr1-1_0191_peptide  (cytoplasm)

1456. r_PAS_chr1-1_0195_peptide_translation
   1170 H2O + 585 ATP + 585 GTP + 7 L-Tyrosyl-tRNA(Tyr) + 30 L-Alanyl-tRNA(Ala) + 19 L-Arginyl-tRNA(Arg) + 12 L-Asparaginyl-tRNA(Asn) + 22 L-Glutaminyl-tRNA(Gln) + 14 Glycyl-tRNA(Gly) + 2 L-Histidyl-tRNA(His) + 15 L-Isoleucyl-tRNA(Ile) + 22 L-Leucyl-tRNA(Leu) + 26 L-Lysine-tRNA (Lys) + 7 L-Methionyl-tRNA (Met) + 10 L-Phenylalanyl-tRNA(Phe) + 5 L-Prolyl-tRNA(Pro) + 15 L-Seryl-tRNA(Ser) + 17 L-Threonyl-tRNA(Thr) + 19 L-Valyl-tRNA(Val) + 18 L-Aspartyl-tRNA(Asp) + 32 L-Glutamyl-tRNA(Glu) -> 1170 H+ + 1170 Phosphate + 585 ADP + 585 GDP + 7 tRNA(Tyr) + 30 tRNA(Ala) + 19 tRNA(Arg) + 12 tRNA(Asn) + 22 tRNA(Gln) + 14 tRNA(Gly) + 2 tRNA(His) + 15 tRNA(Ile) + 22 tRNA(Leu) + 26 tRNA(Lys) + 7 tRNA(Met) + 10 tRNA(Phe) + 5 tRNA(Pro) + 15 tRNA(Ser) + 17 tRNA(Thr) + 19 tRNA(Val) + 18 tRNA(Asp) + 32 tRNA (Glu) + PAS_chr1-1_0195_peptide  (cytoplasm)

1457. PAS_chr1-1_0195 folding into c
   PAS_chr1-1_0195_peptide -> PAS_chr1-1_0195_folding  (cytoplasm)

1458. PAS_chr1-1_0195 Misfolding
   PAS_chr1-1_0195_folding -> PAS_chr1-1_0195_misfolding  (cytoplasm)

1459. PAS_chr1-1_0195 Misfolding
   PAS_chr1-1_0195_misfolding -> PAS_chr1-1_0195_subunit  (cytoplasm)

1460. r_PAS_chr1-1_0195_subunit_degradation
   378 H2O + 378 ATP + PAS_chr1-1_0195_subunit -> 378 H+ + 378 Phosphate + 22 L-Glutamine + 32 L-Glutamate + 378 ADP + 7 L-Methionine + 15 L-Serine + 30 L-Alanine + 18 L-Aspartate + 14 Glycine + 12 L-Asparagine + 19 L-Arginine + 10 L-Phenylalanine + 26 L-Lysine + 7 L-Tyrosine + 17 L-Threonine + 22 L-Leucine + 2 L-Histidine + 19 L-Valine + 5 L-Proline + 15 L-Isoleucine  (cytoplasm)

1461. r_PAS_chr1-1_0200_peptide_translation
   1710 H2O + 855 ATP + 855 GTP + 18 L-Tyrosyl-tRNA(Tyr) + 23 L-Alanyl-tRNA(Ala) + 18 L-Arginyl-tRNA(Arg) + 25 L-Asparaginyl-tRNA(Asn) + 3 L-Cysteinyl-tRNA(Cys) + 17 L-Glutaminyl-tRNA(Gln) + 26 Glycyl-tRNA(Gly) + 7 L-Histidyl-tRNA(His) + 24 L-Isoleucyl-tRNA(Ile) + 50 L-Leucyl-tRNA(Leu) + 32 L-Lysine-tRNA (Lys) + 7 L-Methionyl-tRNA (Met) + 13 L-Phenylalanyl-tRNA(Phe) + 20 L-Prolyl-tRNA(Pro) + 37 L-Seryl-tRNA(Ser) + 18 L-Threonyl-tRNA(Thr) + 5 L-Tryptophanyl-tRNA(Trp) + 33 L-Valyl-tRNA(Val) + 25 L-Aspartyl-tRNA(Asp) + 26 L-Glutamyl-tRNA(Glu) -> 1710 H+ + 1710 Phosphate + 855 ADP + 855 GDP + 18 tRNA(Tyr) + 23 tRNA(Ala) + 18 tRNA(Arg) + 25 tRNA(Asn) + 3 tRNA(Cys) + 17 tRNA(Gln) + 26 tRNA(Gly) + 7 tRNA(His) + 24 tRNA(Ile) + 50 tRNA(Leu) + 32 tRNA(Lys) + 7 tRNA(Met) + 13 tRNA(Phe) + 20 tRNA(Pro) + 37 tRNA(Ser) + 18 tRNA(Thr) + 5 tRNA(Trp) + 33 tRNA(Val) + 25 tRNA(Asp) + 26 tRNA (Glu) + PAS_chr1-1_0200_peptide  (cytoplasm)

1462. r_PAS_chr1-1_0202_peptide_translation
   1822 H2O + 911 ATP + 911 GTP + 21 L-Tyrosyl-tRNA(Tyr) + 26 L-Alanyl-tRNA(Ala) + 24 L-Arginyl-tRNA(Arg) + 24 L-Asparaginyl-tRNA(Asn) + 4 L-Cysteinyl-tRNA(Cys) + 18 L-Glutaminyl-tRNA(Gln) + 23 Glycyl-tRNA(Gly) + 17 L-Histidyl-tRNA(His) + 31 L-Isoleucyl-tRNA(Ile) + 45 L-Leucyl-tRNA(Leu) + 21 L-Lysine-tRNA (Lys) + 12 L-Methionyl-tRNA (Met) + 16 L-Phenylalanyl-tRNA(Phe) + 26 L-Prolyl-tRNA(Pro) + 35 L-Seryl-tRNA(Ser) + 22 L-Threonyl-tRNA(Thr) + 4 L-Tryptophanyl-tRNA(Trp) + 26 L-Valyl-tRNA(Val) + 31 L-Aspartyl-tRNA(Asp) + 29 L-Glutamyl-tRNA(Glu) -> 1822 H+ + 1822 Phosphate + 911 ADP + 911 GDP + 21 tRNA(Tyr) + 26 tRNA(Ala) + 24 tRNA(Arg) + 24 tRNA(Asn) + 4 tRNA(Cys) + 18 tRNA(Gln) + 23 tRNA(Gly) + 17 tRNA(His) + 31 tRNA(Ile) + 45 tRNA(Leu) + 21 tRNA(Lys) + 12 tRNA(Met) + 16 tRNA(Phe) + 26 tRNA(Pro) + 35 tRNA(Ser) + 22 tRNA(Thr) + 4 tRNA(Trp) + 26 tRNA(Val) + 31 tRNA(Asp) + 29 tRNA (Glu) + PAS_chr1-1_0202_peptide  (cytoplasm)

1463. r_PAS_chr1-1_0203_peptide_translation
   2378 H2O + 1189 ATP + 1189 GTP + 20 L-Tyrosyl-tRNA(Tyr) + 50 L-Alanyl-tRNA(Ala) + 20 L-Arginyl-tRNA(Arg) + 16 L-Asparaginyl-tRNA(Asn) + 7 L-Cysteinyl-tRNA(Cys) + 14 L-Glutaminyl-tRNA(Gln) + 48 Glycyl-tRNA(Gly) + 8 L-Histidyl-tRNA(His) + 44 L-Isoleucyl-tRNA(Ile) + 60 L-Leucyl-tRNA(Leu) + 26 L-Lysine-tRNA (Lys) + 15 L-Methionyl-tRNA (Met) + 44 L-Phenylalanyl-tRNA(Phe) + 22 L-Prolyl-tRNA(Pro) + 52 L-Seryl-tRNA(Ser) + 38 L-Threonyl-tRNA(Thr) + 13 L-Tryptophanyl-tRNA(Trp) + 49 L-Valyl-tRNA(Val) + 23 L-Aspartyl-tRNA(Asp) + 25 L-Glutamyl-tRNA(Glu) -> 2378 H+ + 2378 Phosphate + 1189 ADP + 1189 GDP + 20 tRNA(Tyr) + 50 tRNA(Ala) + 20 tRNA(Arg) + 16 tRNA(Asn) + 7 tRNA(Cys) + 14 tRNA(Gln) + 48 tRNA(Gly) + 8 tRNA(His) + 44 tRNA(Ile) + 60 tRNA(Leu) + 26 tRNA(Lys) + 15 tRNA(Met) + 44 tRNA(Phe) + 22 tRNA(Pro) + 52 tRNA(Ser) + 38 tRNA(Thr) + 13 tRNA(Trp) + 49 tRNA(Val) + 23 tRNA(Asp) + 25 tRNA (Glu) + PAS_chr1-1_0203_peptide  (cytoplasm)

1464. PAS_chr1-1_0203_Post_translation_PSTA_sec_RAC_complex
   PAS_chr1-1_0203_peptide -> PAS_chr1-1_0203_translocate_1  (cytoplasm)

1465. PAS_chr1-1_0203_Post_translation_PSTA_sec_Ssa1_Ydj1_Snl1_complex
   H2O + ATP + PAS_chr1-1_0203_translocate_1 -> H+ + Phosphate + ADP + PAS_chr1-1_0203_translocate_2  (cytoplasm)

1466. PAS_chr1-1_0203_Post_translation_PSTA_sec_SEC61SEC63C_complex
   PAS_chr1-1_0203_translocate_2 -> PAS_chr1-1_0203_translocate_3  (cytoplasm)

1467. r_PAS_chr1-1_0212_peptide_translation
   1486 H2O + 743 ATP + 743 GTP + 13 L-Tyrosyl-tRNA(Tyr) + 16 L-Alanyl-tRNA(Ala) + 11 L-Arginyl-tRNA(Arg) + 15 L-Asparaginyl-tRNA(Asn) + 4 L-Cysteinyl-tRNA(Cys) + 12 L-Glutaminyl-tRNA(Gln) + 26 Glycyl-tRNA(Gly) + 12 L-Histidyl-tRNA(His) + 22 L-Isoleucyl-tRNA(Ile) + 47 L-Leucyl-tRNA(Leu) + 27 L-Lysine-tRNA (Lys) + 7 L-Methionyl-tRNA (Met) + 19 L-Phenylalanyl-tRNA(Phe) + 23 L-Prolyl-tRNA(Pro) + 41 L-Seryl-tRNA(Ser) + 20 L-Threonyl-tRNA(Thr) + L-Tryptophanyl-tRNA(Trp) + 23 L-Valyl-tRNA(Val) + 19 L-Aspartyl-tRNA(Asp) + 13 L-Glutamyl-tRNA(Glu) -> 1486 H+ + 1486 Phosphate + 743 ADP + 743 GDP + 13 tRNA(Tyr) + 16 tRNA(Ala) + 11 tRNA(Arg) + 15 tRNA(Asn) + 4 tRNA(Cys) + 12 tRNA(Gln) + 26 tRNA(Gly) + 12 tRNA(His) + 22 tRNA(Ile) + 47 tRNA(Leu) + 27 tRNA(Lys) + 7 tRNA(Met) + 19 tRNA(Phe) + 23 tRNA(Pro) + 41 tRNA(Ser) + 20 tRNA(Thr) + tRNA(Trp) + 23 tRNA(Val) + 19 tRNA(Asp) + 13 tRNA (Glu) + PAS_chr1-1_0212_peptide  (cytoplasm)

1468. r_PAS_chr1-1_0215_peptide_translation
   3222 H2O + 1611 ATP + 1611 GTP + 27 L-Tyrosyl-tRNA(Tyr) + 39 L-Alanyl-tRNA(Ala) + 32 L-Arginyl-tRNA(Arg) + 42 L-Asparaginyl-tRNA(Asn) + 6 L-Cysteinyl-tRNA(Cys) + 27 L-Glutaminyl-tRNA(Gln) + 49 Glycyl-tRNA(Gly) + 23 L-Histidyl-tRNA(His) + 48 L-Isoleucyl-tRNA(Ile) + 93 L-Leucyl-tRNA(Leu) + 47 L-Lysine-tRNA (Lys) + 14 L-Methionyl-tRNA (Met) + 44 L-Phenylalanyl-tRNA(Phe) + 42 L-Prolyl-tRNA(Pro) + 62 L-Seryl-tRNA(Ser) + 27 L-Threonyl-tRNA(Thr) + 17 L-Tryptophanyl-tRNA(Trp) + 44 L-Valyl-tRNA(Val) + 63 L-Aspartyl-tRNA(Asp) + 59 L-Glutamyl-tRNA(Glu) -> 3222 H+ + 3222 Phosphate + 1611 ADP + 1611 GDP + 27 tRNA(Tyr) + 39 tRNA(Ala) + 32 tRNA(Arg) + 42 tRNA(Asn) + 6 tRNA(Cys) + 27 tRNA(Gln) + 49 tRNA(Gly) + 23 tRNA(His) + 48 tRNA(Ile) + 93 tRNA(Leu) + 47 tRNA(Lys) + 14 tRNA(Met) + 44 tRNA(Phe) + 42 tRNA(Pro) + 62 tRNA(Ser) + 27 tRNA(Thr) + 17 tRNA(Trp) + 44 tRNA(Val) + 63 tRNA(Asp) + 59 tRNA (Glu) + PAS_chr1-1_0215_peptide  (cytoplasm)

1469. PAS_chr1-1_0215_Post_translation_PSTA_sec_RAC_complex
   PAS_chr1-1_0215_peptide -> PAS_chr1-1_0215_translocate_1  (cytoplasm)

1470. PAS_chr1-1_0215_Post_translation_PSTA_sec_Ssa1_Ydj1_Snl1_complex
   H2O + ATP + PAS_chr1-1_0215_translocate_1 -> H+ + Phosphate + ADP + PAS_chr1-1_0215_translocate_2  (cytoplasm)

1471. PAS_chr1-1_0215_Post_translation_PSTA_sec_SEC61SEC63C_complex
   PAS_chr1-1_0215_translocate_2 -> PAS_chr1-1_0215_translocate_3  (cytoplasm)

1472. r_PAS_chr1-1_0220_peptide_translation
   6558 H2O + 3279 ATP + 3279 GTP + 62 L-Tyrosyl-tRNA(Tyr) + 111 L-Alanyl-tRNA(Ala) + 78 L-Arginyl-tRNA(Arg) + 76 L-Asparaginyl-tRNA(Asn) + 15 L-Cysteinyl-tRNA(Cys) + 51 L-Glutaminyl-tRNA(Gln) + 92 Glycyl-tRNA(Gly) + 16 L-Histidyl-tRNA(His) + 133 L-Isoleucyl-tRNA(Ile) + 182 L-Leucyl-tRNA(Leu) + 85 L-Lysine-tRNA (Lys) + 31 L-Methionyl-tRNA (Met) + 90 L-Phenylalanyl-tRNA(Phe) + 58 L-Prolyl-tRNA(Pro) + 155 L-Seryl-tRNA(Ser) + 85 L-Threonyl-tRNA(Thr) + 25 L-Tryptophanyl-tRNA(Trp) + 110 L-Valyl-tRNA(Val) + 94 L-Aspartyl-tRNA(Asp) + 90 L-Glutamyl-tRNA(Glu) -> 6558 H+ + 6558 Phosphate + 3279 ADP + 3279 GDP + 62 tRNA(Tyr) + 111 tRNA(Ala) + 78 tRNA(Arg) + 76 tRNA(Asn) + 15 tRNA(Cys) + 51 tRNA(Gln) + 92 tRNA(Gly) + 16 tRNA(His) + 133 tRNA(Ile) + 182 tRNA(Leu) + 85 tRNA(Lys) + 31 tRNA(Met) + 90 tRNA(Phe) + 58 tRNA(Pro) + 155 tRNA(Ser) + 85 tRNA(Thr) + 25 tRNA(Trp) + 110 tRNA(Val) + 94 tRNA(Asp) + 90 tRNA (Glu) + PAS_chr1-1_0220_peptide  (cytoplasm)

1473. PAS_chr1-1_0220_Post_translation_PSTA_sec_RAC_complex
   PAS_chr1-1_0220_peptide -> PAS_chr1-1_0220_translocate_1  (cytoplasm)

1474. PAS_chr1-1_0220_Post_translation_PSTA_sec_Ssa1_Ydj1_Snl1_complex
   H2O + ATP + PAS_chr1-1_0220_translocate_1 -> H+ + Phosphate + ADP + PAS_chr1-1_0220_translocate_2  (cytoplasm)

1475. PAS_chr1-1_0220_Post_translation_PSTA_sec_SEC61SEC63C_complex
   PAS_chr1-1_0220_translocate_2 -> PAS_chr1-1_0220_translocate_3  (cytoplasm)

1476. r_PAS_chr1-1_0221_peptide_translation
   2262 H2O + 1131 ATP + 1131 GTP + 23 L-Tyrosyl-tRNA(Tyr) + 29 L-Alanyl-tRNA(Ala) + 18 L-Arginyl-tRNA(Arg) + 20 L-Asparaginyl-tRNA(Asn) + 3 L-Cysteinyl-tRNA(Cys) + 13 L-Glutaminyl-tRNA(Gln) + 44 Glycyl-tRNA(Gly) + 10 L-Histidyl-tRNA(His) + 59 L-Isoleucyl-tRNA(Ile) + 70 L-Leucyl-tRNA(Leu) + 21 L-Lysine-tRNA (Lys) + 11 L-Methionyl-tRNA (Met) + 45 L-Phenylalanyl-tRNA(Phe) + 28 L-Prolyl-tRNA(Pro) + 54 L-Seryl-tRNA(Ser) + 17 L-Threonyl-tRNA(Thr) + 8 L-Tryptophanyl-tRNA(Trp) + 48 L-Valyl-tRNA(Val) + 17 L-Aspartyl-tRNA(Asp) + 27 L-Glutamyl-tRNA(Glu) -> 2262 H+ + 2262 Phosphate + 1131 ADP + 1131 GDP + 23 tRNA(Tyr) + 29 tRNA(Ala) + 18 tRNA(Arg) + 20 tRNA(Asn) + 3 tRNA(Cys) + 13 tRNA(Gln) + 44 tRNA(Gly) + 10 tRNA(His) + 59 tRNA(Ile) + 70 tRNA(Leu) + 21 tRNA(Lys) + 11 tRNA(Met) + 45 tRNA(Phe) + 28 tRNA(Pro) + 54 tRNA(Ser) + 17 tRNA(Thr) + 8 tRNA(Trp) + 48 tRNA(Val) + 17 tRNA(Asp) + 27 tRNA (Glu) + PAS_chr1-1_0221_peptide  (cytoplasm)

1477. r_PAS_chr1-1_0233_peptide_translation
   1754 H2O + 877 ATP + 877 GTP + 14 L-Tyrosyl-tRNA(Tyr) + 31 L-Alanyl-tRNA(Ala) + 19 L-Arginyl-tRNA(Arg) + 16 L-Asparaginyl-tRNA(Asn) + L-Cysteinyl-tRNA(Cys) + 17 L-Glutaminyl-tRNA(Gln) + 35 Glycyl-tRNA(Gly) + 8 L-Histidyl-tRNA(His) + 34 L-Isoleucyl-tRNA(Ile) + 38 L-Leucyl-tRNA(Leu) + 35 L-Lysine-tRNA (Lys) + 12 L-Methionyl-tRNA (Met) + 17 L-Phenylalanyl-tRNA(Phe) + 15 L-Prolyl-tRNA(Pro) + 28 L-Seryl-tRNA(Ser) + 30 L-Threonyl-tRNA(Thr) + 5 L-Tryptophanyl-tRNA(Trp) + 30 L-Valyl-tRNA(Val) + 30 L-Aspartyl-tRNA(Asp) + 23 L-Glutamyl-tRNA(Glu) -> 1754 H+ + 1754 Phosphate + 877 ADP + 877 GDP + 14 tRNA(Tyr) + 31 tRNA(Ala) + 19 tRNA(Arg) + 16 tRNA(Asn) + tRNA(Cys) + 17 tRNA(Gln) + 35 tRNA(Gly) + 8 tRNA(His) + 34 tRNA(Ile) + 38 tRNA(Leu) + 35 tRNA(Lys) + 12 tRNA(Met) + 17 tRNA(Phe) + 15 tRNA(Pro) + 28 tRNA(Ser) + 30 tRNA(Thr) + 5 tRNA(Trp) + 30 tRNA(Val) + 30 tRNA(Asp) + 23 tRNA (Glu) + PAS_chr1-1_0233_peptide  (cytoplasm)

1478. r_PAS_chr1-1_0241_peptide_translation
   2030 H2O + 1015 ATP + 1015 GTP + 18 L-Tyrosyl-tRNA(Tyr) + 26 L-Alanyl-tRNA(Ala) + 26 L-Arginyl-tRNA(Arg) + 26 L-Asparaginyl-tRNA(Asn) + 4 L-Cysteinyl-tRNA(Cys) + 12 L-Glutaminyl-tRNA(Gln) + 24 Glycyl-tRNA(Gly) + 15 L-Histidyl-tRNA(His) + 28 L-Isoleucyl-tRNA(Ile) + 59 L-Leucyl-tRNA(Leu) + 44 L-Lysine-tRNA (Lys) + 7 L-Methionyl-tRNA (Met) + 25 L-Phenylalanyl-tRNA(Phe) + 28 L-Prolyl-tRNA(Pro) + 39 L-Seryl-tRNA(Ser) + 27 L-Threonyl-tRNA(Thr) + 5 L-Tryptophanyl-tRNA(Trp) + 31 L-Valyl-tRNA(Val) + 27 L-Aspartyl-tRNA(Asp) + 36 L-Glutamyl-tRNA(Glu) -> 2030 H+ + 2030 Phosphate + 1015 ADP + 1015 GDP + 18 tRNA(Tyr) + 26 tRNA(Ala) + 26 tRNA(Arg) + 26 tRNA(Asn) + 4 tRNA(Cys) + 12 tRNA(Gln) + 24 tRNA(Gly) + 15 tRNA(His) + 28 tRNA(Ile) + 59 tRNA(Leu) + 44 tRNA(Lys) + 7 tRNA(Met) + 25 tRNA(Phe) + 28 tRNA(Pro) + 39 tRNA(Ser) + 27 tRNA(Thr) + 5 tRNA(Trp) + 31 tRNA(Val) + 27 tRNA(Asp) + 36 tRNA (Glu) + PAS_chr1-1_0241_peptide  (cytoplasm)

1479. r_PAS_chr1-1_0243_peptide_translation
   1102 H2O + 551 ATP + 551 GTP + 9 L-Tyrosyl-tRNA(Tyr) + 5 L-Alanyl-tRNA(Ala) + 10 L-Arginyl-tRNA(Arg) + 15 L-Asparaginyl-tRNA(Asn) + 6 L-Cysteinyl-tRNA(Cys) + 17 L-Glutaminyl-tRNA(Gln) + 20 Glycyl-tRNA(Gly) + 8 L-Histidyl-tRNA(His) + 21 L-Isoleucyl-tRNA(Ile) + 29 L-Leucyl-tRNA(Leu) + 18 L-Lysine-tRNA (Lys) + 5 L-Methionyl-tRNA (Met) + 9 L-Phenylalanyl-tRNA(Phe) + 12 L-Prolyl-tRNA(Pro) + 28 L-Seryl-tRNA(Ser) + 21 L-Threonyl-tRNA(Thr) + L-Tryptophanyl-tRNA(Trp) + 15 L-Valyl-tRNA(Val) + 9 L-Aspartyl-tRNA(Asp) + 17 L-Glutamyl-tRNA(Glu) -> 1102 H+ + 1102 Phosphate + 551 ADP + 551 GDP + 9 tRNA(Tyr) + 5 tRNA(Ala) + 10 tRNA(Arg) + 15 tRNA(Asn) + 6 tRNA(Cys) + 17 tRNA(Gln) + 20 tRNA(Gly) + 8 tRNA(His) + 21 tRNA(Ile) + 29 tRNA(Leu) + 18 tRNA(Lys) + 5 tRNA(Met) + 9 tRNA(Phe) + 12 tRNA(Pro) + 28 tRNA(Ser) + 21 tRNA(Thr) + tRNA(Trp) + 15 tRNA(Val) + 9 tRNA(Asp) + 17 tRNA (Glu) + PAS_chr1-1_0243_peptide  (cytoplasm)

1480. r_PAS_chr1-1_0259_peptide_translation
   814 H2O + 407 ATP + 407 GTP + 10 L-Tyrosyl-tRNA(Tyr) + 8 L-Alanyl-tRNA(Ala) + 6 L-Arginyl-tRNA(Arg) + 21 L-Asparaginyl-tRNA(Asn) + 5 L-Glutaminyl-tRNA(Gln) + 7 Glycyl-tRNA(Gly) + L-Histidyl-tRNA(His) + 7 L-Isoleucyl-tRNA(Ile) + 18 L-Leucyl-tRNA(Leu) + 25 L-Lysine-tRNA (Lys) + 5 L-Methionyl-tRNA (Met) + 11 L-Phenylalanyl-tRNA(Phe) + 7 L-Prolyl-tRNA(Pro) + 5 L-Seryl-tRNA(Ser) + L-Threonyl-tRNA(Thr) + 10 L-Valyl-tRNA(Val) + 34 L-Aspartyl-tRNA(Asp) + 22 L-Glutamyl-tRNA(Glu) -> 814 H+ + 814 Phosphate + 407 ADP + 407 GDP + 10 tRNA(Tyr) + 8 tRNA(Ala) + 6 tRNA(Arg) + 21 tRNA(Asn) + 5 tRNA(Gln) + 7 tRNA(Gly) + tRNA(His) + 7 tRNA(Ile) + 18 tRNA(Leu) + 25 tRNA(Lys) + 5 tRNA(Met) + 11 tRNA(Phe) + 7 tRNA(Pro) + 5 tRNA(Ser) + tRNA(Thr) + 10 tRNA(Val) + 34 tRNA(Asp) + 22 tRNA (Glu) + PAS_chr1-1_0259_peptide  (cytoplasm)

1481. r_PAS_chr1-1_0262_peptide_translation
   870 H2O + 435 ATP + 435 GTP + 9 L-Tyrosyl-tRNA(Tyr) + 9 L-Alanyl-tRNA(Ala) + 14 L-Arginyl-tRNA(Arg) + 8 L-Asparaginyl-tRNA(Asn) + 4 L-Cysteinyl-tRNA(Cys) + 9 L-Glutaminyl-tRNA(Gln) + 19 Glycyl-tRNA(Gly) + L-Histidyl-tRNA(His) + 16 L-Isoleucyl-tRNA(Ile) + 22 L-Leucyl-tRNA(Leu) + 15 L-Lysine-tRNA (Lys) + 8 L-Methionyl-tRNA (Met) + 11 L-Phenylalanyl-tRNA(Phe) + 9 L-Prolyl-tRNA(Pro) + 10 L-Seryl-tRNA(Ser) + 10 L-Threonyl-tRNA(Thr) + 16 L-Valyl-tRNA(Val) + 13 L-Aspartyl-tRNA(Asp) + 14 L-Glutamyl-tRNA(Glu) -> 870 H+ + 870 Phosphate + 435 ADP + 435 GDP + 9 tRNA(Tyr) + 9 tRNA(Ala) + 14 tRNA(Arg) + 8 tRNA(Asn) + 4 tRNA(Cys) + 9 tRNA(Gln) + 19 tRNA(Gly) + tRNA(His) + 16 tRNA(Ile) + 22 tRNA(Leu) + 15 tRNA(Lys) + 8 tRNA(Met) + 11 tRNA(Phe) + 9 tRNA(Pro) + 10 tRNA(Ser) + 10 tRNA(Thr) + 16 tRNA(Val) + 13 tRNA(Asp) + 14 tRNA (Glu) + PAS_chr1-1_0262_peptide  (cytoplasm)

1482. PAS_chr1-1_0262 folding into c
   PAS_chr1-1_0262_peptide -> PAS_chr1-1_0262_folding  (cytoplasm)

1483. UPPRT_no_1_fwd_complex_formation
   PAS_chr1-1_0262_folding -> UPPRT_no_1_fwd_complex  (cytoplasm)

1484. PAS_chr1-1_0262 Misfolding
   PAS_chr1-1_0262_folding -> PAS_chr1-1_0262_misfolding  (cytoplasm)

1485. PAS_chr1-1_0262 Misfolding
   PAS_chr1-1_0262_misfolding -> PAS_chr1-1_0262_subunit  (cytoplasm)

1486. r_PAS_chr1-1_0262_subunit_degradation
   280 H2O + 280 ATP + PAS_chr1-1_0262_subunit -> 280 H+ + 280 Phosphate + 9 L-Glutamine + 14 L-Glutamate + 280 ADP + 8 L-Methionine + 10 L-Serine + 9 L-Alanine + 13 L-Aspartate + 19 Glycine + 8 L-Asparagine + 14 L-Arginine + 11 L-Phenylalanine + 15 L-Lysine + 9 L-Tyrosine + 10 L-Threonine + 4 L-Cysteine + 22 L-Leucine + L-Histidine + 16 L-Valine + 9 L-Proline + 16 L-Isoleucine  (cytoplasm)

1487. r_PAS_chr1-1_0266_peptide_translation
   3954 H2O + 1977 ATP + 1977 GTP + 36 L-Tyrosyl-tRNA(Tyr) + 59 L-Alanyl-tRNA(Ala) + 39 L-Arginyl-tRNA(Arg) + 43 L-Asparaginyl-tRNA(Asn) + 9 L-Cysteinyl-tRNA(Cys) + 31 L-Glutaminyl-tRNA(Gln) + 72 Glycyl-tRNA(Gly) + 30 L-Histidyl-tRNA(His) + 70 L-Isoleucyl-tRNA(Ile) + 106 L-Leucyl-tRNA(Leu) + 33 L-Lysine-tRNA (Lys) + 27 L-Methionyl-tRNA (Met) + 61 L-Phenylalanyl-tRNA(Phe) + 42 L-Prolyl-tRNA(Pro) + 100 L-Seryl-tRNA(Ser) + 45 L-Threonyl-tRNA(Thr) + 11 L-Tryptophanyl-tRNA(Trp) + 86 L-Valyl-tRNA(Val) + 33 L-Aspartyl-tRNA(Asp) + 55 L-Glutamyl-tRNA(Glu) -> 3954 H+ + 3954 Phosphate + 1977 ADP + 1977 GDP + 36 tRNA(Tyr) + 59 tRNA(Ala) + 39 tRNA(Arg) + 43 tRNA(Asn) + 9 tRNA(Cys) + 31 tRNA(Gln) + 72 tRNA(Gly) + 30 tRNA(His) + 70 tRNA(Ile) + 106 tRNA(Leu) + 33 tRNA(Lys) + 27 tRNA(Met) + 61 tRNA(Phe) + 42 tRNA(Pro) + 100 tRNA(Ser) + 45 tRNA(Thr) + 11 tRNA(Trp) + 86 tRNA(Val) + 33 tRNA(Asp) + 55 tRNA (Glu) + PAS_chr1-1_0266_peptide  (cytoplasm)

1488. r_PAS_chr1-1_0275_peptide_translation
   934 H2O + 467 ATP + 467 GTP + 4 L-Tyrosyl-tRNA(Tyr) + 12 L-Alanyl-tRNA(Ala) + 10 L-Arginyl-tRNA(Arg) + 8 L-Asparaginyl-tRNA(Asn) + 5 L-Cysteinyl-tRNA(Cys) + 10 L-Glutaminyl-tRNA(Gln) + 21 Glycyl-tRNA(Gly) + 2 L-Histidyl-tRNA(His) + 14 L-Isoleucyl-tRNA(Ile) + 16 L-Leucyl-tRNA(Leu) + 17 L-Lysine-tRNA (Lys) + 6 L-Methionyl-tRNA (Met) + 6 L-Phenylalanyl-tRNA(Phe) + 9 L-Prolyl-tRNA(Pro) + 23 L-Seryl-tRNA(Ser) + 12 L-Threonyl-tRNA(Thr) + 3 L-Tryptophanyl-tRNA(Trp) + 29 L-Valyl-tRNA(Val) + 13 L-Aspartyl-tRNA(Asp) + 13 L-Glutamyl-tRNA(Glu) -> 934 H+ + 934 Phosphate + 467 ADP + 467 GDP + 4 tRNA(Tyr) + 12 tRNA(Ala) + 10 tRNA(Arg) + 8 tRNA(Asn) + 5 tRNA(Cys) + 10 tRNA(Gln) + 21 tRNA(Gly) + 2 tRNA(His) + 14 tRNA(Ile) + 16 tRNA(Leu) + 17 tRNA(Lys) + 6 tRNA(Met) + 6 tRNA(Phe) + 9 tRNA(Pro) + 23 tRNA(Ser) + 12 tRNA(Thr) + 3 tRNA(Trp) + 29 tRNA(Val) + 13 tRNA(Asp) + 13 tRNA (Glu) + PAS_chr1-1_0275_peptide  (cytoplasm)

1489. PAS_chr1-1_0275 folding into c
   PAS_chr1-1_0275_peptide -> PAS_chr1-1_0275_folding  (cytoplasm)

1490. SPODM_no_2_fwd_complex_formation
   PAS_chr1-1_0275_folding -> SPODM_no_2_fwd_complex  (cytoplasm)

1491. SPODMm_no_4_fwd_complex_formation
   PAS_chr1-1_0275_folding -> SPODMm_no_4_fwd_complex  (cytoplasm)

1492. PAS_chr1-1_0275 Misfolding
   PAS_chr1-1_0275_folding -> PAS_chr1-1_0275_misfolding  (cytoplasm)

1493. PAS_chr1-1_0275 Misfolding
   PAS_chr1-1_0275_misfolding -> PAS_chr1-1_0275_subunit  (cytoplasm)

1494. r_PAS_chr1-1_0275_subunit_degradation
   301 H2O + 301 ATP + PAS_chr1-1_0275_subunit -> 301 H+ + 301 Phosphate + 10 L-Glutamine + 13 L-Glutamate + 301 ADP + 6 L-Methionine + 23 L-Serine + 12 L-Alanine + 13 L-Aspartate + 21 Glycine + 8 L-Asparagine + 10 L-Arginine + 3 L-Tryptophan + 6 L-Phenylalanine + 17 L-Lysine + 4 L-Tyrosine + 12 L-Threonine + 5 L-Cysteine + 16 L-Leucine + 2 L-Histidine + 29 L-Valine + 9 L-Proline + 14 L-Isoleucine  (cytoplasm)